Pelethosoma_merdigallinarum_corn_gapFilled_adapted (ParkinsonLab/Chicken_microbiome): palmitate biosynthesis I (type I fatty acid synthase)
Organism: an organism or community that the file does not name
40 reactions and 2 genes.
The model file names no subsystems; reactions are grouped by the subsystem or pathway that their identifiers have in BiGG, VMH, KEGG or MetaCyc, so a group may be only a fragment of its pathway.

reaction | equation | compartment | EC | gene rule | PMID
Butyryl-[acyl-carrier protein]:malonyl-CoA C-acyltransferase(decarboxylating, oxoacyl- and enoyl-reducing) | H+ + NADH + But-2-enoyl-[acyl-carrier protein] => NAD + Butyryl-ACP | cytosol | 2.3.1.85, 2.3.1.86 | k141_293_10312_9491 | -
butyryl-[acyl-carrier protein]:malonyl-[acyl-carrier-protein] C-acyltransferase (decarboxylating) | H+ + Butyryl-ACP + Malonyl-acyl-carrierprotein- => CO2 + 3-Oxohexanoyl-[acp] + ACP | cytosol | 2.3.1.85, 2.3.1.86 | k141_293_10312_9491 | -
(3R)-3-Hydroxyhexanoyl-[acyl-carrier-protein]:NADP+ oxidoreductase | NADP + D-3-Hydroxyhexanoyl-[acp] <=> H+ + NADPH + 3-Oxohexanoyl-[acp] | cytosol | 2.3.1.85, 2.3.1.86 | k141_293_10312_9491 | -
acetyl-CoA:[acyl-carrier-protein] S-acetyltransferase | Acetyl-CoA + ACP <=> CoA + Acetyl-ACP | cytosol | 2.3.1.85, 2.3.1.86 | k141_293_10312_9491 | -
Acyl-[acyl-carrier-protein]:malonyl-[acyl-carrier-protein] C-acyltransferase (decarboxylating) | H+ + Malonyl-acyl-carrierprotein- + Acetyl-ACP => CO2 + Acetoacetyl-ACP + ACP | cytosol | 2.3.1.85, 2.3.1.86 | k141_293_10312_9491 | -
(3R)-3-Hydroxybutanoyl-[acyl-carrier protein]:NADP+ oxidoreductase | NADP + (R)-3-Hydroxybutanoyl-[acyl-carrier protein] <=> H+ + NADPH + Acetoacetyl-ACP | cytosol | 2.3.1.85, 2.3.1.86 | k141_293_10312_9491 | -
Malonyl-CoA:[acyl-carrier-protein] S-malonyltransferase | ACP + Malonyl-CoA => CoA + Malonyl-acyl-carrierprotein- | cytosol | 2.3.1.85, 2.3.1.86 | k141_293_10312_9491 | -
Octanoyl-[acyl-carrier protein]:malonyl-[acyl-carrier-protein] C-acyltransferase (decarboxylating) | H+ + Octanoyl-ACP + Malonyl-acyl-carrierprotein- => CO2 + 3-oxodecanoyl-acp + ACP | cytosol | 2.3.1.85, 2.3.1.86 | k141_293_10312_9491 | -
(3R)-3-Hydroxydecanoyl-[acyl-carrier-protein]:NADP+ oxidoreductase | H+ + NADPH + 3-oxodecanoyl-acp => NADP + (R)-3-Hydroxydecanoyl-[acyl-carrier protein] | cytosol | 2.3.1.85, 2.3.1.86 | k141_293_10312_9491 | -
(3R)-3-Hydroxybutanoyl-[acyl-carrier-protein] hydro-lyase | (R)-3-Hydroxydecanoyl-[acyl-carrier protein] <=> H2O + (2E)-Decenoyl-[acp] | cytosol | 2.3.1.85, 2.3.1.86 | k141_293_10312_9491 | -
Decanoyl-[acyl-carrier protein]:malonyl-CoA C-acyltransferase(decarboxylating, oxoacyl- and enoyl-reducing) | H+ + NADH + (2E)-Decenoyl-[acp] => NAD + Decanoyl-ACP | cytosol | 2.3.1.85, 2.3.1.86 | k141_293_10312_9491 | -
Decanoyl-[acyl-carrier protein]:malonyl-[acyl-carrier-protein] C-acyltransferase (decarboxylating) | H+ + Decanoyl-ACP + Malonyl-acyl-carrierprotein- => CO2 + 3-oxododecanoyl-acp + ACP | cytosol | 2.3.1.85, 2.3.1.86 | k141_293_10312_9491 | -
(3R)-3-Hydroxydodecanoyl-[acyl-carrier-protein]:NADP+ oxidoreductase | NADP + D-3-Hydroxydodecanoyl-[acp] <=> H+ + NADPH + 3-oxododecanoyl-acp | cytosol | 2.3.1.85, 2.3.1.86 | k141_293_10312_9491 | -
fatty-acyl-ACP hydrolase | H2O + Decanoyl-ACP => H+ + ACP + Decanoate | cytosol | 3.1.2.14 | - | -
Decanoyl-[acyl-carrier protein]:malonyl-CoA C-acyltransferase(decarboxylating, oxoacyl- and enoyl-reducing and thioester-hydrolysing) | H+ + NADPH + (2E)-Decenoyl-[acp] => NADP + Decanoyl-ACP | cytosol | 2.3.1.86, 2.3.1.85 | k141_293_10312_9491 | -
Tetradecanoyl-[acyl-carrier protein]:malonyl-[acyl-carrier-protein] C-acyltransferase (decarboxylating) | H+ + Myristoyl-ACP + Malonyl-acyl-carrierprotein- => CO2 + 3-oxohexadecanoyl-acp + ACP | cytosol | 2.3.1.85, 2.3.1.86 | k141_293_10312_9491 | -
(3R)-3-Hydroxypalmitoyl-[acyl-carrier-protein]:NADP+ oxidoreductase | NADP + R-3-hydroxypalmitoyl-acyl-carrierprotein- <=> H+ + NADPH + 3-oxohexadecanoyl-acp | cytosol | 2.3.1.85, 2.3.1.86 | k141_293_10312_9491 | -
dodecanoyl-[acyl-carrier-protein]:malonyl-[acyl-carrier-protein] C-acyltransferase (decarboxylating) | H+ + Dodecanoyl-ACP + Malonyl-acyl-carrierprotein- => CO2 + 3-oxotetradecanoyl-acp + ACP | cytosol | 2.3.1.85, 2.3.1.86 | k141_293_10312_9491 | -
(3R)-3-Hydroxytetradecanoyl-[acyl-carrier-protein]:NADP+ oxidoreductase | NADP + HMA <=> H+ + NADPH + 3-oxotetradecanoyl-acp | cytosol | 2.3.1.85, 2.3.1.86 | k141_293_10312_9491 | -
hexanoyl-[acyl-carrier protein]:malonyl-[acyl-carrier-protein] C-acyltransferase (decarboxylating) | H+ + Hexanoyl-ACP + Malonyl-acyl-carrierprotein- => CO2 + 3-oxooctanoyl-acp + ACP | cytosol | 2.3.1.85, 2.3.1.86 | k141_293_10312_9491 | -
(3R)-3-Hydroxyoctanoyl-[acyl-carrier-protein]:NADP+ oxidoreductase | NADP + (R)-3-Hydroxyoctanoyl-[acyl-carrier protein] <=> H+ + NADPH + 3-oxooctanoyl-acp | cytosol | 2.3.1.85, 2.3.1.86 | k141_293_10312_9491 | -
Dodecanoyl-[acyl-carrier protein]:malonyl-CoA C-acyltransferase(decarboxylating, oxoacyl- and enoyl-reducing) | H+ + NADH + (2E)-Dodecenoyl-[acp] => NAD + Dodecanoyl-ACP | cytosol | 2.3.1.85, 2.3.1.86 | k141_293_10312_9491 | -
Dodecanoyl-[acyl-carrier-protein] hydrolase | H2O + Dodecanoyl-ACP => H+ + ACP + ddca | cytosol | 3.1.2.21 | k141_234_9393_11558 | -
(3R)-3-Hydroxybutanoyl-[acyl-carrier-protein] hydro-lyase | D-3-Hydroxyhexanoyl-[acp] <=> H2O + (2E)-Hexenoyl-[acp] | cytosol | 2.3.1.85, 2.3.1.86 | k141_293_10312_9491 | -
Hexanoyl-[acyl-carrier protein]:malonyl-CoA C-acyltransferase(decarboxylating, oxoacyl- and enoyl-reducing) | H+ + NADH + (2E)-Hexenoyl-[acp] => NAD + Hexanoyl-ACP | cytosol | 2.3.1.85, 2.3.1.86 | k141_293_10312_9491 | -
Hexanoyl-[acyl-carrier protein]:oxoacyl- and enoyl-reducing and thioester-hydrolysing) | H+ + NADPH + (2E)-Hexenoyl-[acp] => NADP + Hexanoyl-ACP | cytosol | 2.3.1.86, 2.3.1.85 | k141_293_10312_9491 | -
(3R)-3-Hydroxypalmitoyl-[acyl-carrier-protein] hydro-lyase | R-3-hydroxypalmitoyl-acyl-carrierprotein- <=> H2O + (2E)-Hexadecenoyl-[acp] | cytosol | 2.3.1.85, 2.3.1.86 | k141_293_10312_9491 | -
Hexadecanoyl-[acyl-carrier protein]:malonyl-CoA C-acyltransferase(decarboxylating, oxoacyl- and enoyl-reducing) | H+ + NADH + (2E)-Hexadecenoyl-[acp] => NAD + hexadecanoyl-acp | cytosol | 2.3.1.85, 2.3.1.86 | k141_293_10312_9491 | -
Hexadecanoyl-[acyl-carrier protein:malonyl-CoA C-acyltransferase(decarboxylating, oxoacyl- and enoyl-reducing and thioester-hydrolysing) | H+ + NADPH + (2E)-Hexadecenoyl-[acp] => NADP + hexadecanoyl-acp | cytosol | 2.3.1.86, 2.3.1.85 | k141_293_10312_9491 | -
(3R)-3-Hydroxybutanoyl-[acyl-carrier-protein] hydro-lyase | (R)-3-Hydroxyoctanoyl-[acyl-carrier protein] => H2O + (2E)-Octenoyl-[acp] | cytosol | 2.3.1.85, 2.3.1.86 | k141_293_10312_9491 | -
Octanoyl-[acyl-carrier protein]:malonyl-CoA C-acyltransferase(decarboxylating, oxoacyl- and enoyl-reducing) | H+ + NADH + (2E)-Octenoyl-[acp] => NAD + Octanoyl-ACP | cytosol | 2.3.1.85, 2.3.1.86 | k141_293_10312_9491 | -
fatty-acyl-ACP hydrolase | H2O + Octanoyl-ACP => H+ + ACP + octanoate | cytosol | 3.1.2.14 | - | -
Octanoyl-[acyl-carrier protein]:malonyl-CoA C-acyltransferase(decarboxylating, oxoacyl- and enoyl-reducing and thioester-hydrolysing) | H+ + NADPH + (2E)-Octenoyl-[acp] => NADP + Octanoyl-ACP | cytosol | 2.3.1.86, 2.3.1.85 | k141_293_10312_9491 | -
(3R)-3-Hydroxypalmitoyl-[acyl-carrier-protein] hydro-lyase | HMA <=> H2O + (2E)-Tetradecenoyl-[acp] | cytosol | 2.3.1.85, 2.3.1.86 | k141_293_10312_9491 | -
Tetradecanoyl-[acyl-carrier protein]:malonyl-CoA C-acyltransferase(decarboxylating, oxoacyl- and enoyl-reducing) | H+ + NADH + (2E)-Tetradecenoyl-[acp] => NAD + Myristoyl-ACP | cytosol | 2.3.1.85, 2.3.1.86 | k141_293_10312_9491 | -
fatty-acyl-ACP hydrolase | H2O + Myristoyl-ACP => H+ + ACP + Myristic acid | cytosol | 3.1.2.14 | - | -
Tetradecanoyl-[acyl-carrier protein]:malonyl-CoA C-acyltransferase(decarboxylating, oxoacyl- and enoyl-reducing and thioester-hydrolysing) | H+ + NADPH + (2E)-Tetradecenoyl-[acp] => NADP + Myristoyl-ACP | cytosol | 2.3.1.86, 2.3.1.85 | k141_293_10312_9491 | -
Dodecanoyl-[acyl-carrier protein]: malonyl-CoA C-acyltransferase(decarboxylating, oxoacyl- and enoyl-reducing and thioester-hydrolysing) | H+ + NADPH + (2E)-Dodecenoyl-[acp] => NADP + Dodecanoyl-ACP | cytosol | 2.3.1.86, 2.3.1.85 | k141_293_10312_9491 | -
fatty-acyl-ACP hydrolase | H2O + Octadecanoyl-ACP => H+ + ACP + ocdca | cytosol | 3.1.2.14 | - | -
RXN-9548 | H2O + Stearoyl-[acyl-carrier protein] => H+ + ACP + ocdca | cytosol | 3.1.2.14 | - | -